One subsystem of Leptolyngbya_sp.O-77 (paromita98/RECONSTRUCTION-OF-GENOME-SCALE-METABOLIC-MODEL), a genome-scale metabolic model of an organism or community that the file does not name: 7 reactions and 2 genes.

1. Acetamide amidohydrolase, EC 3.5.1.4
   H2O + Acetamide → NH3 + Acetate  (cytosol)
   Genes: NZ_AP017367_1_3288900_3287500 or NZ_AP017367_1_4906422_4904968
   KEGG R00321; MetaNetX MNXR95815

2. 2-phenylacetamide amidohydrolase, EC 3.5.1.4
   H2O + H+ + 2-Phenylacetamide → NH3 + PACT  (cytosol)
   Genes: NZ_AP017367_1_3288900_3287500 or NZ_AP017367_1_4906422_4904968
   KEGG R02540; MetaNetX MNXR95813

3. Indole-3-acetamide amidohydrolase, EC 3.5.1.4
   H2O + Indole-3-acetamide → NH3 + Indoleacetate  (cytosol)
   Genes: NZ_AP017367_1_3288900_3287500 or NZ_AP017367_1_4906422_4904968
   KEGG R03096; MetaNetX MNXR95814

4. 4-Guanidinobutanamide amidohydrolase, EC 3.5.1.4
   H2O + 4-Guanidinobutanamide → NH3 + 4-Guanidinobutanoate  (cytosol)
   Genes: NZ_AP017367_1_3288900_3287500 or NZ_AP017367_1_4906422_4904968
   KEGG R03180; MetaNetX MNXR95812

5. AMID5, EC 3.5.1.4
   H2O + Acrylamide → NH3 + Acrylate  (cytosol)
   Genes: NZ_AP017367_1_3288900_3287500 or NZ_AP017367_1_4906422_4904968
   KEGG R05551; MetaNetX MNXR95816

6. Acylamide aminohydrolase, EC 3.5.1.4
   H2O + Benzamide → NH3 + Benzoate  (cytosol)
   Genes: NZ_AP017367_1_3288900_3287500 or NZ_AP017367_1_4906422_4904968
   KEGG R05590; MetaNetX MNXR109702

7. Monocarboxylic acid amide amidohydrolase, EC 3.5.1.4
   H2O + Monocarboxylic acid amide → NH3 + Carboxylic acid  (cytosol)
   Genes: NZ_AP017367_1_3288900_3287500 or NZ_AP017367_1_4906422_4904968
   KEGG R03909; MetaNetX MNXR108518

Genes: NZ_AP017367_1_3288900_3287500, NZ_AP017367_1_4906422_4904968

Subsystem: acrylonitrile degradation I